guanosine deoxyribonucleotides de novo biosynthesis I in an organism or community that the file does not name
Subsystem of 378_genome (pavan-kumar-s/community_modelling), a genome-scale metabolic model of an organism or community that the file does not name. It holds 17 reactions and 1 gene.

1. ATP:2'-deoxy-5-hydroxymethylcytidine-5'-diphosphate phosphotransferase, EC 2.7.4.6
   ATP + 2'-Deoxy-5-hydroxymethylcytidine-5'-diphosphate ⇌ ADP + 2'-Deoxy-5-hydroxymethylcytidine-5'-triphosphate  (cytosol)
   Genes: NODE_1_1459356_1459814
   KEGG R00139; MetaNetX MNXR106405

2. ATP:UDP phosphotransferase, EC 2.7.4.6
   ATP + UDP ⇌ ADP + UTP  (cytosol)
   Genes: NODE_1_1459356_1459814
   KEGG R00156; MetaNetX MNXR101935

3. ATP:GDP phosphotransferase, EC 2.7.4.6
   ATP + GDP ⇌ ADP + GTP  (cytosol)
   Genes: NODE_1_1459356_1459814
   KEGG R00330; MetaNetX MNXR96119

4. ATP:nucleoside-diphosphate phosphotransferase, EC 2.7.4.6
   ATP + NDP ⇌ ADP + NTP  (cytosol)
   Genes: NODE_1_1459356_1459814
   KEGG R00331; MetaNetX MNXR106478

5. ATP:CDP phosphotransferase, EC 2.7.4.6
   ATP + CDP ⇌ ADP + CTP  (cytosol)
   Genes: NODE_1_1459356_1459814
   KEGG R00570; MetaNetX MNXR101936

6. ATP:IDP phosphotransferase, EC 2.7.4.6
   ATP + IDP ⇌ ADP + ITP  (cytosol)
   Genes: NODE_1_1459356_1459814
   KEGG R00722; MetaNetX MNXR101941

7. ATP:dTDP phosphotransferase, EC 2.7.4.6
   ATP + dTDP ⇌ ADP + TTP  (cytosol)
   Genes: NODE_1_1459356_1459814
   KEGG R02093; MetaNetX MNXR101937

8. ATP:dIDP phosphotransferase, EC 2.7.4.6
   ATP + dIDP ⇌ ADP + dITP  (cytosol)
   Genes: NODE_1_1459356_1459814
   KEGG R03530; MetaNetX MNXR101934

9. ATP:dADP phosphotransferase, EC 2.7.4.6
   ATP + dADP ⇌ ADP + dATP  (cytosol)
   Genes: NODE_1_1459356_1459814
   KEGG R01137; MetaNetX MNXR101940

10. ATP:dGDP phosphotransferase, EC 2.7.4.6
   ATP + dGDP ⇌ ADP + dGTP  (cytosol)
   Genes: NODE_1_1459356_1459814
   KEGG R01857; MetaNetX MNXR96118

11. ATP:dCDP phosphotransferase, EC 2.7.4.6
   ATP + dCDP ⇌ ADP + dCTP  (cytosol)
   Genes: NODE_1_1459356_1459814
   KEGG R02326; MetaNetX MNXR101939

12. ATP:dUDP phosphotransferase, EC 2.7.4.6
   ATP + dUDP ⇌ ADP + dUTP  (cytosol)
   Genes: NODE_1_1459356_1459814
   KEGG R02331; MetaNetX MNXR101938

13. 2'-Deoxyadenosine 5'-diphosphate:oxidized-thioredoxin 2'-oxidoreductase, EC 1.17.4.1
   ADP + trdrd → H2O + dADP + trdox  (cytosol)
   KEGG R02017; MetaNetX MNXR104060

14. 2'-Deoxyribonucleoside diphosphate:oxidized-thioredoxin 2'-oxidoreductase, EC 1.17.4.1
   H2O + trdox + 2'-Deoxyribonucleoside diphosphate ⇌ trdrd + Ribonucleoside diphosphate  (cytosol)
   KEGG R04294; MetaNetX MNXR108790

15. 2'-Deoxyguanosine 5'-diphosphate:oxidized-thioredoxin 2'-oxidoreductase, EC 1.17.4.1
   GDP + trdrd → H2O + dGDP + trdox  (cytosol)
   KEGG R02019; MetaNetX MNXR104062

16. 2'-Deoxyuridine 5'-diphosphate:oxidized-thioredoxin 2'-oxidoreductase, EC 1.17.4.1
   UDP + trdrd → H2O + dUDP + trdox  (cytosol)
   KEGG R02018; MetaNetX MNXR104066

17. 2'-Deoxycytidine diphosphate:oxidized-thioredoxin 2'-oxidoreductase, EC 1.17.4.1
   CDP + trdrd → H2O + dCDP + trdox  (cytosol)
   KEGG R02024; MetaNetX MNXR104064